One subsystem of Model Exported from COBRA Toolbox (emilpaulitz/PCM), a genome-scale metabolic model of an organism or community that the file does not name: 8 reactions and 3 genes.

reaction | equation | compartment | EC | gene rule | PMID
pheophorbide-a,ferredoxin:oxygen oxidoreductase (biladiene-forming) | O2, oxygen + 2 H+, proton + 2 Reduced ferredoxin + Pheophorbide a + 1.58349 prot_Q9FYC2 -> 2 Oxidized ferredoxin + Red chlorophyll catabolite | chloroplast | 1.14.15.17 | At3g44880 | -
primary fluorescent chlorophyll catabolite:ferredoxin oxidoreductase | 2 Oxidized ferredoxin + Primary fluorescent chlorophyll catabolite + 23.6725 prot_Q8LDU4 -> 2 H+, proton + 2 Reduced ferredoxin + Red chlorophyll catabolite | chloroplast | 1.3.7.12 | At4g37000 | -
primary fluorescent chlorophyll catabolite:ferredoxin oxidoreductase (reversible) | 2 H+, proton + 2 Reduced ferredoxin + Red chlorophyll catabolite + 22.9377 prot_Q8LDU4 -> 2 Oxidized ferredoxin + Primary fluorescent chlorophyll catabolite | chloroplast | 1.3.7.12 | At4g37000 | -
Transport of primary fluorescent chlorophyll catabolite to rest of the cell | Primary fluorescent chlorophyll catabolite [chloroplast] -> Primary fluorescent chlorophyll catabolite [cytosol] | several | - | - | -
chlorophyllide magnesium-lyase (pheophorbide-forming) | 4 H+, proton + Chlorophyllide a + 0.369702 prot_Q66WT5 -> Magnesium_cation + Pheophorbide a | chloroplast | 4.99.1.10 | At4g11910 | -
chlorophyllide magnesium-lyase (pheophorbide-forming) (reversible) | Magnesium_cation + Pheophorbide a + 6.94061 prot_Q66WT5 -> 4 H+, proton + Chlorophyllide a | chloroplast | 4.99.1.10 | At4g11910 | -
(reversible) | Red chlorophyll catabolite + 0.448643 prot_standard -> H2O, water + Epoxypheophorbide a | chloroplast | 1.14.15.17 | - | -
R11228 | H2O, water + Epoxypheophorbide a + 0.448643 prot_standard -> Red chlorophyll catabolite | chloroplast | 1.14.15.17 | - | -

Genes: At3g44880, At4g37000, At4g11910

Subsystem: chlorophyll degradation